A KEGG organism pathway
Organism: Streptomyces sp. CdTB01 (Prokaryotes > Bacteria > Actinomycetota > Streptomyces)
The steps and any description are KEGG's general ones. This genome's genes are matched to them by orthology.

[Reactions]
  Prostaglandin E2 => Prostaglandin F2alpha. Prostaglandin F2alpha + NADP+ <=> Prostaglandin E2 + NADPH + H+ (R02581, EC 1.1.1.184, 1.1.1.189). Catalysed by carbonyl reductase 1: AS200_41755.

Name of this pathway: Arachidonic acid metabolism - Streptomyces sp. CdTB01
KEGG pathway scx00590
Class: Metabolism > Lipid metabolism
